One subsystem of Model Exported from COBRA Toolbox (emilpaulitz/PCM), a genome-scale metabolic model of an organism or community that the file does not name: 7 reactions and 7 genes.

reaction | equation | compartment | EC | gene rule | PMID
APS reductase | 2 Glutathione + Adenosine 5-phosphosulfate + 1.40556 prot_G00326 → Adenosine 5-monophosphate + 2 H+, proton + Sulfite + Glutathione disulfide | chloroplast | 1.8.4.9 | ATTul_0_1G55190 | -
ATP sulfurylase | Adenosine 5-triphosphate + H+, proton + Sulfate + 5.67206 prot_G00877 → Diphosphate, Pyrophosphate + Adenosine 5-phosphosulfate | chloroplast | 2.7.7.4 | ATTul_0_3G31980 | -
APS reductase | 2 Glutathione + Adenosine 5-phosphosulfate + 1.43201 prot_G01098 → Adenosine 5-monophosphate + 2 H+, proton + Sulfite + Glutathione disulfide | chloroplast | 1.8.4.9 | ATTul_0_4G14450 | -
ATP sulfurylase | Adenosine 5-triphosphate + H+, proton + Sulfate + 5.7425 prot_G01155 → Diphosphate, Pyrophosphate + Adenosine 5-phosphosulfate | chloroplast | 2.7.7.4 | ATTul_0_4G22260 | -
APS reductase | 2 Glutathione + Adenosine 5-phosphosulfate + 1.40298 prot_G01144 → Adenosine 5-monophosphate + 2 H+, proton + Sulfite + Glutathione disulfide | chloroplast | 1.8.4.9 | ATTul_0_4G29510 | -
ATP sulfurylase | Adenosine 5-triphosphate + H+, proton + Sulfate + 5.74921 prot_G01542 → Diphosphate, Pyrophosphate + Adenosine 5-phosphosulfate | chloroplast | 2.7.7.4 | ATTul_0_5G42660 | -
SO3 reductase | 7 H+, proton + Sulfite + 6 Reduced ferredoxin + 1.84182 prot_G01427 → 3 H2O, water + 6 Oxidized ferredoxin + Hydrosulfide | chloroplast | 1.8.7.1 | ATTul_0_5G13360 | -

Subsystem: sulfur assimilation